# Starch and sucrose metabolism - Streptomyces sp. SirexAA-E
KEGG pathway ssx00500
Organism: Streptomyces sp. SirexAA-E (Prokaryotes > Bacteria > Actinomycetota > Streptomyces)
Projected from a reference pathway through KEGG orthologs, so not all of it need apply to this organism.
Class: Metabolism > Carbohydrate metabolism

## Trehalose biosynthesis, D-glucose-1P => trehalose (module M00565, partly present)
Step 1: D-Glucose 1-phosphate => ADP-glucose. Reaction R00948. No gene is listed for this step.
Step 2: ADP-glucose => Amylose. Reaction R02421. No gene is listed for this step.
Step 3: Amylose <=> Starch (R02110, EC 2.4.1.18). Catalysed by 1,4-alpha-glucan branching enzyme: SACTE_4632.
Step 4: Starch => Maltodextrin. Starch + n H2O <=> (n+1) Maltodextrin (R11261, EC 3.2.1.68). Catalysed by isoamylase: SACTE_4649, SACTE_5320.
Step 5: Maltodextrin <=> 1-alpha-D-[(1->4)-alpha-D-Glucosyl](n-1)-alpha-D-glucopyranoside (R01824, EC 5.4.99.15). Catalysed by (1->4)-alpha-D-glucan 1-alpha-D-glucosylmutase: SACTE_5319.
Step 6: 1-alpha-D-[(1->4)-alpha-D-Glucosyl](n-1)-alpha-D-glucopyranoside => alpha,alpha-Trehalose. 1-alpha-D-[(1->4)-alpha-D-Glucosyl](n-1)-alpha-D-glucopyranoside + H2O <=> alpha,alpha-Trehalose + Maltodextrin (R11256, EC 3.2.1.141). Catalysed by maltooligosyltrehalose trehalohydrolase: SACTE_5315.

## Glycogen degradation, glycogen => glucose-6P (module M00855, partly present)
Step 1: Starch => D-Glucose 1-phosphate. Starch + Orthophosphate <=> Amylose + D-Glucose 1-phosphate (R02111, EC 2.4.1.1). Catalysed by glycogen phosphorylase: SACTE_4636; 4-alpha-glucanotransferase: SACTE_2078.
Step 2: D-Glucose 1-phosphate <=> D-Glucose 6-phosphate (R08639, EC 5.4.2.2). Catalysed by phosphoglucomutase: SACTE_0298.

## Further reactions
* D-Glucose 1-phosphate => UDP-glucose. UTP + D-Glucose 1-phosphate <=> Diphosphate + UDP-glucose (R00289, EC 2.7.7.9). Catalysed by UTP--glucose-1-phosphate uridylyltransferase: SACTE_2643.
* D-Glucose => D-Glucose 6-phosphate. ATP + D-Glucose <=> ADP + D-Glucose 6-phosphate (R00299, EC 2.7.1.2). Catalysed by glucokinase: SACTE_5496, SACTE_3707, SACTE_1557, SACTE_0503, SACTE_6510, SACTE_5367.
* D-Glucose 6-phosphate <=> D-Fructose 6-phosphate (R00771, EC 5.3.1.9). Catalysed by glucose-6-phosphate isomerase: SACTE_1364.
* UDP-glucose + D-Glucose 6-phosphate => alpha,alpha'-Trehalose 6-phosphate. UDP-glucose + alpha-D-Glucose 6-phosphate <=> UDP + alpha,alpha'-Trehalose 6-phosphate (R02737, EC 2.4.1.15). Catalysed by trehalose 6-phosphate synthase: SACTE_3711.
* alpha,alpha'-Trehalose 6-phosphate => alpha,alpha-Trehalose. alpha,alpha'-Trehalose 6-phosphate + H2O <=> alpha,alpha-Trehalose + Orthophosphate (R02778, EC 3.1.3.12). Catalysed by trehalose 6-phosphate phosphatase: SACTE_3710.
* alpha,alpha-Trehalose => alpha,alpha'-Trehalose 6-phosphate. alpha,alpha-Trehalose + Protein N(pi)-phospho-L-histidine <=> alpha,alpha'-Trehalose 6-phosphate + Protein histidine (R02780, EC 2.7.1.201). Catalysed by sugar PTS system EIIA component: SACTE_0812.
* alpha-Maltose 1-phosphate => Amylose. alpha-Maltose 1-phosphate + Amylose(n) <=> Orthophosphate + Amylose(n+2) (R09994, EC 2.4.99.16). Catalysed by starch synthase (maltosyl-transferring): SACTE_4635.
* Cellulose => Cellobiose. Cellulose + H2O <=> Cellulose + Cellobiose (R02886, EC 3.2.1.91). Catalysed by cellulose 1,4-beta-cellobiosidase: SACTE_0237.
* Cellobiose => D-Glucose. Cellobiose + H2O <=> 2 D-Glucose (R00306, EC 3.2.1.21). Catalysed by beta-glucosidase: SACTE_4719, SACTE_5460, SACTE_5815, SACTE_4739; beta-glucosidase: SACTE_5316, SACTE_2286, SACTE_4737, SACTE_0318, SACTE_4332, SACTE_5226.
* 6-Phospho-beta-D-glucosyl-(1,4)-D-glucose => D-Glucose 6-phosphate + D-Glucose. 6-Phospho-beta-D-glucosyl-(1,4)-D-glucose + H2O <=> D-Glucose + D-Glucose 6-phosphate (R00839, EC 3.2.1.86). Catalysed by 6-phospho-beta-glucosidase: SACTE_2087, SACTE_5843.
* Cellulose => Cellodextrin. Cellulose + H2O <=> Cellulose + Cellodextrin (R11307, EC 3.2.1.4). Catalysed by endoglucanase: SACTE_0482, SACTE_3717.
* Cellodextrin => Cellobiose + D-Glucose. Cellodextrin + (n-2) H2O <=> (n-2) D-Glucose + Cellobiose (R02887, EC 3.2.1.21). Catalysed by beta-glucosidase: SACTE_4719, SACTE_5460, SACTE_5815, SACTE_4739; beta-glucosidase: SACTE_5316, SACTE_2286, SACTE_4737, SACTE_0318, SACTE_4332, SACTE_5226.
* Cellodextrin <=> Cellobiose (R11308, EC 3.2.1.4, 3.2.1.91). Catalysed by endoglucanase: SACTE_0482, SACTE_3717; cellulose 1,4-beta-cellobiosidase: SACTE_0237.
* Starch <=> Dextrin + Maltose (R02112, EC 3.2.1.1). Catalysed by alpha-amylase: SACTE_1640, SACTE_5685; maltose alpha-D-glucosyltransferase / alpha-amylase: SACTE_4634.
* Maltose => D-Glucose. Maltose + H2O <=> 2 D-Glucose (R00028, EC 3.2.1.20). Catalysed by alpha-glucosidase: SACTE_0359, SACTE_0816, SACTE_1647.
* Maltose <=> alpha,alpha-Trehalose (R01557, EC 5.4.99.16). Catalysed by maltose alpha-D-glucosyltransferase / alpha-amylase: SACTE_4634.
* Maltose => Maltose 6'-phosphate. Protein N(pi)-phospho-L-histidine + Maltose <=> Protein histidine + Maltose 6'-phosphate (R04111, EC 2.7.1.208). Catalysed by sugar PTS system EIIA component: SACTE_0812.
* Maltose => D-Glucose + Amylose. Amylose + n D-Glucose <=> n Maltose (R05196, EC 2.4.1.25). Catalysed by 4-alpha-glucanotransferase: SACTE_2078.
* Maltose => alpha-Maltose 1-phosphate. ATP + Maltose <=> ADP + alpha-Maltose 1-phosphate (R09945, EC 2.7.1.175). Catalysed by maltokinase: SACTE_4633.
* Dextrin => D-Glucose. Dextrin + H2O <=> D-Glucose + Dextrin (R01791, EC 3.2.1.10). Catalysed by oligo-1,6-glucosidase: SACTE_6284.
* Maltodextrin => Maltose. Maltodextrin + H2O <=> Maltose (R11262, EC 3.2.1.1). Catalysed by alpha-amylase: SACTE_1640, SACTE_5685; maltose alpha-D-glucosyltransferase / alpha-amylase: SACTE_4634.
* Sucrose => D-Glucose + D-Fructose. Sucrose + H2O <=> D-Fructose + D-Glucose (R00801, EC 3.2.1.10, 3.2.1.20). Catalysed by oligo-1,6-glucosidase: SACTE_6284; alpha-glucosidase: SACTE_0359, SACTE_0816, SACTE_1647.
* D-Fructose => D-Fructose 6-phosphate. ATP + D-Fructose <=> ADP + D-Fructose 6-phosphate (R00760, EC 2.7.1.4). Catalysed by fructokinase: SACTE_0396, SACTE_5187.
* Sucrose => Sucrose 6-phosphate. Sucrose + Protein N(pi)-phospho-L-histidine <=> Sucrose 6-phosphate + Protein histidine (R00811, EC 2.7.1.211). Catalysed by sucrose PTS system EIIBCA or EIIBC component: SACTE_3729.
* Isomaltose => D-Glucose. Isomaltose + H2O <=> alpha-D-Glucose + D-Glucose (R01718, EC 3.2.1.10). Catalysed by oligo-1,6-glucosidase: SACTE_6284.
* beta-D-Glucoside => D-Glucose. beta-D-Glucoside + H2O <=> D-Glucose + ROH (R03527, EC 3.2.1.21). Catalysed by beta-glucosidase: SACTE_4719, SACTE_5460, SACTE_5815, SACTE_4739; beta-glucosidase: SACTE_5316, SACTE_2286, SACTE_4737, SACTE_0318, SACTE_4332, SACTE_5226.

## Compounds on the reference map, across all species
UDP-glucose; D-Glucose; D-Fructose 6-phosphate; Sucrose; D-Glucose 6-phosphate; D-Fructose; D-Glucose 1-phosphate; Cellobiose; Maltose; Isomaltose; Starch; Dextran; GDP-glucose; ADP-glucose; CDP-glucose; beta-D-Glucose 1-phosphate; alpha,alpha'-Trehalose 6-phosphate; Amylose; Dextrin; Cellulose; beta-D-Glucoside; 1,3-beta-D-Glucan; Cyclomaltodextrin; alpha,alpha-Trehalose; alpha-D-Glucose 1,6-bisphosphate; Levanbiose; Cellodextrin; Maltodextrin; Sucrose 6'-phosphate; Maltose 6'-phosphate; (2,1-beta-D-Fructosyl)n; 6-Phospho-beta-D-glucosyl-(1,4)-D-glucose; 3-Ketosucrose; Levan; 1-alpha-D-[(1->4)-alpha-D-Glucosyl](n-1)-alpha-D-glucopyranoside; Sucrose 6-phosphate; alpha-Maltose 1-phosphate

## Related pathways
* Glycolysis / Gluconeogenesis; Amino sugar and nucleotide sugar metabolism
